Caprolactam degradation in Terriglobus saanensis (strain ATCC BAA-1853 / DSM 23119 / SP1PR4)
Subsystem of Path2Models BMID000000140643, a genome-scale metabolic model of Terriglobus saanensis (strain ATCC BAA-1853 / DSM 23119 / SP1PR4). It holds 1 reaction and 2 genes.
The model assigns no subsystems; reactions are grouped by the KEGG pathway of their KEGG reaction, so a group may be only a fragment of its pathway. Arrows are two-way because the pipeline did not curate directions.

- H(+) + NADH(2-) + 3-oxoadipyl-CoA(5-) <-> 3-hydroxyadipyl-CoA + NAD(+) in the intracellular. (S)-3-hydroxyacyl-CoA:NAD+ oxidoreductase (EC 1.1.1.157, 1.1.1.35), encoded by AciPR4_2210 or MetaCyc_GHYY_2233_MONOMER. KEGG R06941.